Tryptophan metabolism in Campylobacter rectus
Subsystem of 203.100 (emmamglass/PATHGENN), a genome-scale metabolic model of Campylobacter rectus. It holds 5 reactions and 5 genes.
The model file names no subsystems; reactions are grouped by the subsystem or pathway that their identifiers have in BiGG, VMH, KEGG or MetaCyc, so a group may be only a fragment of its pathway.
Identifiers like crx:CRECT_2215 are KEGG genes, often of other species, which seem to stand in for this genome's matching genes.

1. 5-Hydroxyindoleacetaldehyde:NAD+ oxidoreductase (rxn33432_c), EC 1.2.1.3
   5-Hydroxyindoleacetaldehyde + H2O + NAD ⇌ 5-Hydroxyindoleacetate + NADH + 2 H+  (cytosol)
   Genes: crx:CRECT_2215

2. Indole-3-acetaldehyde:NAD+ oxidoreductase (rxn31901_c), EC 1.2.1.3
   Indoleacetaldehyde + H2O + NAD ⇌ Indoleacetate + NADH + 2 H+  (cytosol)
   Genes: crx:CRECT_2215

3. 3-Indoleacetonitrile aminohydrolase (rxn38356_c), EC 3.5.5.1
   3-Indoleacetonitrile + 2 H2O ⇌ NH3 + Indoleacetate  (cytosol)
   Genes: ccv:CCV52592_0982

4. Indole Acetamide Hydrolase (rxn38702_c), EC 3.5.1.4
   Indole-3-acetamide + H2O → NH3 + Indoleacetate  (cytosol)
   Genes: cfp:CR44_08755 or lagg:B0E33_10030

5. 2-Aminomuconate Aminohydrolase (rxn02743_c), EC 3.5.99.5
   o-Aminomuconate + H2O → NH3 + 4-Oxalocrotonate  (cytosol)
   Genes: pact:CA264_19620